Cardiolipin Biosynthesis CL(18:0/22:5(4Z,7Z,10Z,13Z,16Z)/22:5(7Z,10Z,13Z,16Z,19Z)/18:2(9Z,12Z)) (SMP0078521, PW079537)

Organism: Bos taurus
Category: Metabolic

Summary:
Cardiolipin (CL) is an important component of the inner mitochondrial membrane where it constitutes about 20% of the total lipid composition. It is essential for the optimal function of numerous enzymes that are involved in mitochondrial energy metabolism. (Wikipedia) Cardiolipin biosynthesis occurs mainly in the mitochondria, but there also exists an alternative synthesis route for CDP-diacylglycerol that takes place in the endoplasmic reticulum. This second route may supplement this pathway. All membrane-localized enzymes are coloured dark green in the image. First, dihydroxyacetone phosphate (or glycerone phosphate) from glycolysis is used by the cytosolic enzyme glycerol-3-phosphate dehydrogenase [NAD(+)] to synthesize sn-glycerol 3-phosphate. Second, the mitochondrial outer membrane enzyme glycerol-3-phosphate acyltransferase esterifies an acyl-group to the sn-1 position of sn-glycerol 3-phosphate to form 1-acyl-sn-glycerol 3-phosphate (lysophosphatidic acid or LPA). Third, the enzyme 1-acyl-sn-glycerol-3-phosphate acyltransferase converts LPA into phosphatidic acid (PA or 1,2-diacyl-sn-glycerol 3-phosphate) by esterifying an acyl-group to the sn-2 position of the glycerol backbone. PA is then transferred to the inner mitochondrial membrane to continue cardiolipin synthesis. Fourth, magnesium-dependent phosphatidate cytidylyltransferase catalyzes the conversion of PA into CDP-diacylglycerol. Fifth, CDP-diacylglycerol--glycerol-3-phosphate 3-phosphatidyltransferase synthesizes phosphatidylglycerophosphate (PGP). Sixth, phosphatidylglycerophosphatase and protein-tyrosine phosphatase dephosphorylates PGP to form phosphatidylglycerol (PG). Last, cardiolipin synthase catalyzes the synthesis of cardiolipin by transferring a phosphatidyl group from a second CDP-diacylglycerol to PG. It requires a divalent metal cation cofactor.

Reactions:
1. NADH + Dihydroxyacetone phosphate + Hydrogen Ion => NAD + Glycerol 3-phosphate; catalysed by Glycerol-3-phosphate dehydrogenase [NAD(+)], cytoplasmic (GPD1)
2. Stearoyl-CoA + Glycerol 3-phosphate => Coenzyme A + LPA(18:0/0:0); catalysed by Dihydroxyacetone phosphate acyltransferase (GNPAT)
3. Osbondoyl-CoA + LPA(18:0/0:0) => Coenzyme A + PA(18:0/22:5(4Z,7Z,10Z,13Z,16Z)); catalysed by 1-acyl-sn-glycerol-3-phosphate acyltransferase delta (AGPAT4)
4. Transport: PA(18:0/22:5(4Z,7Z,10Z,13Z,16Z)) [Mitochondrial Outer Membrane] => PA(18:0/22:5(4Z,7Z,10Z,13Z,16Z)) [Mitochondrial Inner Membrane]
5. Cytidine triphosphate + PA(18:0/22:5(4Z,7Z,10Z,13Z,16Z)) => CDP-DG(18:0/22:5(4Z,7Z,10Z,13Z,16Z)) + Pyrophosphate; catalysed by Phosphatidate cytidylyltransferase 2 (CDS2); EC 2.7.7.41
6. CDP-DG(18:0/22:5(4Z,7Z,10Z,13Z,16Z)) + Glycerol 3-phosphate => Cytidine monophosphate + PGP(18:0/22:5(4Z,7Z,10Z,13Z,16Z)); catalysed by CDP-diacylglycerol--glycerol-3-phosphate 3-phosphatidyltransferase, mitochondrial (PGS1); EC 2.7.8.5
7. Water + PGP(18:0/22:5(4Z,7Z,10Z,13Z,16Z)) => PG(18:0/22:5(4Z,7Z,10Z,13Z,16Z)) + Phosphate; catalysed by Protein tyrosine phosphatase, mitochondrial 1 (PTPMT1)
8. CDP-DG(22:5(7Z,10Z,13Z,16Z,19Z)/18:2(9Z,12Z)) + PG(18:0/22:5(4Z,7Z,10Z,13Z,16Z)) => CL(18:0/22:5(4Z,7Z,10Z,13Z,16Z)/22:5(7Z,10Z,13Z,16Z,19Z)/18:2(9Z,12Z)) + Cytidine monophosphate; catalysed by CRLS1 protein (CRLS1)

Linked pathways:
Glycolysis via Dihydroxyacetone phosphate

Proteins:
Glycerol-3-phosphate dehydrogenase [NAD(+)], cytoplasmic (GPD1, Q5EA88); Phosphatidate cytidylyltransferase 2 (CDS2, A0JNC1); Dihydroxyacetone phosphate acyltransferase (GNPAT, A4IF87); CDP-diacylglycerol--glycerol-3-phosphate 3-phosphatidyltransferase, mitochondrial (PGS1, Q2KJ28); CRLS1 protein (CRLS1, A5PJS7); Protein tyrosine phosphatase, mitochondrial 1 (PTPMT1, Q2NKZ7); 1-acyl-sn-glycerol-3-phosphate acyltransferase delta (AGPAT4, Q5E9R2)

Metabolites:
CDP-DG(18:0/22:5(4Z,7Z,10Z,13Z,16Z)); CDP-DG(22:5(7Z,10Z,13Z,16Z,19Z)/18:2(9Z,12Z)); CL(18:0/22:5(4Z,7Z,10Z,13Z,16Z)/22:5(7Z,10Z,13Z,16Z,19Z)/18:2(9Z,12Z)); Coenzyme A; Cytidine monophosphate; Cytidine triphosphate; Dihydroxyacetone phosphate; Glycerol 3-phosphate; Hydrogen Ion; LPA(18:0/0:0); NAD; NADH; Osbondoyl-CoA; PA(18:0/22:5(4Z,7Z,10Z,13Z,16Z)); PG(18:0/22:5(4Z,7Z,10Z,13Z,16Z)); PGP(18:0/22:5(4Z,7Z,10Z,13Z,16Z)); Phosphate; Pyrophosphate; Stearoyl-CoA; Water